A KEGG organism pathway
Organism: Buchnera aphidicola Bp (Baizongia pistaciae) (Prokaryotes > Bacteria > Enterobacteria > Buchnera)
Derived from the reference map by orthology, which does not show that the pathway is active here.

Reaction sequence 1
1) Acetyl-[acyl-carrier protein] + Malonyl-[acyl-carrier protein] => Acetoacetyl-[acp]. Acetyl-[acyl-carrier protein] + Malonyl-[acyl-carrier protein] <=> Acetoacetyl-[acp] + CO2 + Acyl-carrier protein (R04355, EC 2.3.1.41). Catalysed by 3-oxoacyl-[acyl-carrier-protein] synthase I: fabB (bbp_086).
2) Acetoacetyl-[acp] => (3R)-3-Hydroxybutanoyl-[acyl-carrier protein]. (3R)-3-Hydroxybutanoyl-[acyl-carrier protein] + NADP+ <=> Acetoacetyl-[acp] + NADPH + H+ (R04533, EC 1.1.1.100). Catalysed by 3-oxoacyl-[acyl-carrier protein] reductase: fabG (bbp_321).
3) (3R)-3-Hydroxybutanoyl-[acyl-carrier protein] => But-2-enoyl-[acyl-carrier protein]. (3R)-3-Hydroxybutanoyl-[acyl-carrier protein] <=> But-2-enoyl-[acyl-carrier protein] + H2O (R04428, EC 4.2.1.59). Catalysed by 3-hydroxyacyl-[acyl-carrier-protein] dehydratase: fabZ (bbp_219).
4) But-2-enoyl-[acyl-carrier protein] => Butyryl-[acp]. Butyryl-[acp] + NAD+ <=> But-2-enoyl-[acyl-carrier protein] + NADH + H+ (R04429, EC 1.3.1.9). Catalysed by enoyl-[acyl-carrier protein] reductase I: fabI (bbp_246). Alternatively: Butyryl-[acp] + NADP+ <=> But-2-enoyl-[acyl-carrier protein] + NADPH + H+ (R04430, EC 1.3.1.10). Catalysed by enoyl-[acyl-carrier protein] reductase I: fabI.
5) Butyryl-[acp] + Malonyl-[acyl-carrier protein] => 3-Oxohexanoyl-[acp]. Butyryl-[acp] + Malonyl-[acyl-carrier protein] <=> 3-Oxohexanoyl-[acp] + CO2 + Acyl-carrier protein (R04952, EC 2.3.1.41). Catalysed by 3-oxoacyl-[acyl-carrier-protein] synthase I: fabB.
6) 3-Oxohexanoyl-[acp] => (3R)-3-Hydroxyhexanoyl-[acyl-carrier protein]. (3R)-3-Hydroxyhexanoyl-[acyl-carrier protein] + NADP+ <=> 3-Oxohexanoyl-[acp] + NADPH + H+ (R04953, EC 1.1.1.100). Catalysed by 3-oxoacyl-[acyl-carrier protein] reductase: fabG.
7) (3R)-3-Hydroxyhexanoyl-[acyl-carrier protein] => trans-Hex-2-enoyl-[acp]. (3R)-3-Hydroxyhexanoyl-[acyl-carrier protein] <=> trans-Hex-2-enoyl-[acp] + H2O (R04954, EC 4.2.1.59). Catalysed by 3-hydroxyacyl-[acyl-carrier-protein] dehydratase: fabZ.
8) trans-Hex-2-enoyl-[acp] => Hexanoyl-[acp]. Hexanoyl-[acp] + NAD+ <=> trans-Hex-2-enoyl-[acp] + NADH + H+ (R04955, EC 1.3.1.9). Catalysed by enoyl-[acyl-carrier protein] reductase I: fabI. Alternatively: Hexanoyl-[acp] + NADP+ <=> trans-Hex-2-enoyl-[acp] + NADPH + H+ (R04956, EC 1.3.1.10). Catalysed by enoyl-[acyl-carrier protein] reductase I: fabI.
9) Hexanoyl-[acp] + Malonyl-[acyl-carrier protein] => 3-Oxooctanoyl-[acp]. Hexanoyl-[acp] + Malonyl-[acyl-carrier protein] <=> 3-Oxooctanoyl-[acp] + CO2 + Acyl-carrier protein (R04957, EC 2.3.1.41). Catalysed by 3-oxoacyl-[acyl-carrier-protein] synthase I: fabB.
10) 3-Oxooctanoyl-[acp] => (3R)-3-Hydroxyoctanoyl-[acyl-carrier protein]. (3R)-3-Hydroxyoctanoyl-[acyl-carrier protein] + NADP+ <=> 3-Oxooctanoyl-[acp] + NADPH + H+ (R04536, EC 1.1.1.100). Catalysed by 3-oxoacyl-[acyl-carrier protein] reductase: fabG.
11) (3R)-3-Hydroxyoctanoyl-[acyl-carrier protein] => trans-Oct-2-enoyl-[acp]. (3R)-3-Hydroxyoctanoyl-[acyl-carrier protein] <=> trans-Oct-2-enoyl-[acp] + H2O (R04537, EC 4.2.1.59). Catalysed by 3-hydroxyacyl-[acyl-carrier-protein] dehydratase: fabZ.
12) trans-Oct-2-enoyl-[acp] => Octanoyl-[acp]. Octanoyl-[acp] + NAD+ <=> trans-Oct-2-enoyl-[acp] + NADH + H+ (R04958, EC 1.3.1.9). Catalysed by enoyl-[acyl-carrier protein] reductase I: fabI. Alternatively: Octanoyl-[acp] + NADP+ <=> trans-Oct-2-enoyl-[acp] + NADPH + H+ (R04959, EC 1.3.1.10). Catalysed by enoyl-[acyl-carrier protein] reductase I: fabI.
13) Octanoyl-[acp] + Malonyl-[acyl-carrier protein] => 3-Oxodecanoyl-[acp]. Octanoyl-[acp] + Malonyl-[acyl-carrier protein] <=> 3-Oxodecanoyl-[acp] + CO2 + Acyl-carrier protein (R04960, EC 2.3.1.41). Catalysed by 3-oxoacyl-[acyl-carrier-protein] synthase I: fabB.
14) 3-Oxodecanoyl-[acp] => (3R)-3-Hydroxydecanoyl-[acyl-carrier protein]. (3R)-3-Hydroxydecanoyl-[acyl-carrier protein] + NADP+ <=> 3-Oxodecanoyl-[acp] + NADPH (R04534, EC 1.1.1.100). Catalysed by 3-oxoacyl-[acyl-carrier protein] reductase: fabG.
15) (3R)-3-Hydroxydecanoyl-[acyl-carrier protein] => trans-Dec-2-enoyl-[acp]. (3R)-3-Hydroxydecanoyl-[acyl-carrier protein] <=> trans-Dec-2-enoyl-[acp] + H2O (R04535, EC 4.2.1.59). Catalysed by 3-hydroxyacyl-[acyl-carrier-protein] dehydratase: fabZ.
16) trans-Dec-2-enoyl-[acp] => Decanoyl-[acp]. Decanoyl-[acp] + NAD+ <=> trans-Dec-2-enoyl-[acp] + NADH + H+ (R04961, EC 1.3.1.9). Catalysed by enoyl-[acyl-carrier protein] reductase I: fabI. Alternatively: Decanoyl-[acp] + NADP+ <=> trans-Dec-2-enoyl-[acp] + NADPH + H+ (R04962, EC 1.3.1.10). Catalysed by enoyl-[acyl-carrier protein] reductase I: fabI.
17) Decanoyl-[acp] + Malonyl-[acyl-carrier protein] => 3-Oxododecanoyl-[acp]. Decanoyl-[acp] + Malonyl-[acyl-carrier protein] <=> 3-Oxododecanoyl-[acp] + CO2 + Acyl-carrier protein (R04963, EC 2.3.1.41). Catalysed by 3-oxoacyl-[acyl-carrier-protein] synthase I: fabB.
18) 3-Oxododecanoyl-[acp] => (3R)-3-Hydroxydodecanoyl-[acyl-carrier protein]. (3R)-3-Hydroxydodecanoyl-[acyl-carrier protein] + NADP+ <=> 3-Oxododecanoyl-[acp] + NADPH + H+ (R04964, EC 1.1.1.100). Catalysed by 3-oxoacyl-[acyl-carrier protein] reductase: fabG.
19) (3R)-3-Hydroxydodecanoyl-[acyl-carrier protein] => trans-Dodec-2-enoyl-[acp]. (3R)-3-Hydroxydodecanoyl-[acyl-carrier protein] <=> trans-Dodec-2-enoyl-[acp] + H2O (R04965, EC 4.2.1.59). Catalysed by 3-hydroxyacyl-[acyl-carrier-protein] dehydratase: fabZ.
20) trans-Dodec-2-enoyl-[acp] => Dodecanoyl-[acyl-carrier protein]. Dodecanoyl-[acyl-carrier protein] + NAD+ <=> trans-Dodec-2-enoyl-[acp] + NADH + H+ (R04724, EC 1.3.1.9). Catalysed by enoyl-[acyl-carrier protein] reductase I: fabI. Alternatively: Dodecanoyl-[acyl-carrier protein] + NADP+ <=> trans-Dodec-2-enoyl-[acp] + NADPH + H+ (R04725, EC 1.3.1.10). Catalysed by enoyl-[acyl-carrier protein] reductase I: fabI.
21) Dodecanoyl-[acyl-carrier protein] + Malonyl-[acyl-carrier protein] => 3-Oxotetradecanoyl-[acp]. Dodecanoyl-[acyl-carrier protein] + Malonyl-[acyl-carrier protein] <=> 3-Oxotetradecanoyl-[acp] + CO2 + Acyl-carrier protein (R04726, EC 2.3.1.41). Catalysed by 3-oxoacyl-[acyl-carrier-protein] synthase I: fabB.
22) 3-Oxotetradecanoyl-[acp] => (3R)-3-Hydroxytetradecanoyl-[acyl-carrier protein]. (3R)-3-Hydroxytetradecanoyl-[acyl-carrier protein] + NADP+ <=> 3-Oxotetradecanoyl-[acp] + NADPH + H+ (R04566, EC 1.1.1.100). Catalysed by 3-oxoacyl-[acyl-carrier protein] reductase: fabG.
23) (3R)-3-Hydroxytetradecanoyl-[acyl-carrier protein] => trans-Tetradec-2-enoyl-[acp]. (3R)-3-Hydroxytetradecanoyl-[acyl-carrier protein] <=> trans-Tetradec-2-enoyl-[acp] + H2O (R04568, EC 4.2.1.59). Catalysed by 3-hydroxyacyl-[acyl-carrier-protein] dehydratase: fabZ.
24) trans-Tetradec-2-enoyl-[acp] => Tetradecanoyl-[acp]. Tetradecanoyl-[acp] + NAD+ <=> trans-Tetradec-2-enoyl-[acp] + NADH + H+ (R04966, EC 1.3.1.9). Catalysed by enoyl-[acyl-carrier protein] reductase I: fabI. Alternatively: Tetradecanoyl-[acp] + NADP+ <=> trans-Tetradec-2-enoyl-[acp] + NADPH + H+ (R04967, EC 1.3.1.10). Catalysed by enoyl-[acyl-carrier protein] reductase I: fabI.
25) Tetradecanoyl-[acp] + Malonyl-[acyl-carrier protein] => 3-Oxohexadecanoyl-[acp]. Tetradecanoyl-[acp] + Malonyl-[acyl-carrier protein] <=> 3-Oxohexadecanoyl-[acp] + CO2 + Acyl-carrier protein (R04968, EC 2.3.1.41). Catalysed by 3-oxoacyl-[acyl-carrier-protein] synthase I: fabB.
26) 3-Oxohexadecanoyl-[acp] => (3R)-3-Hydroxypalmitoyl-[acyl-carrier protein]. (3R)-3-Hydroxypalmitoyl-[acyl-carrier protein] + NADP+ <=> 3-Oxohexadecanoyl-[acp] + NADPH + H+ (R04543, EC 1.1.1.100). Catalysed by 3-oxoacyl-[acyl-carrier protein] reductase: fabG.
27) (3R)-3-Hydroxypalmitoyl-[acyl-carrier protein] => trans-Hexadec-2-enoyl-[acp]. (3R)-3-Hydroxypalmitoyl-[acyl-carrier protein] <=> trans-Hexadec-2-enoyl-[acp] + H2O (R04544, EC 4.2.1.59). Catalysed by 3-hydroxyacyl-[acyl-carrier-protein] dehydratase: fabZ.
28) trans-Hexadec-2-enoyl-[acp] => Hexadecanoyl-[acp]. Hexadecanoyl-[acp] + NAD+ <=> trans-Hexadec-2-enoyl-[acp] + NADH + H+ (R04969, EC 1.3.1.9). Catalysed by enoyl-[acyl-carrier protein] reductase I: fabI. Alternatively: Hexadecanoyl-[acp] + NADP+ <=> trans-Hexadec-2-enoyl-[acp] + NADPH + H+ (R04970, EC 1.3.1.10). Catalysed by enoyl-[acyl-carrier protein] reductase I: fabI.

Further reactions
  Malonyl-CoA => Malonyl-[acyl-carrier protein]. Malonyl-CoA + Acyl-carrier protein <=> CoA + Malonyl-[acyl-carrier protein] (R01626, EC 2.3.1.39). Catalysed by [acyl-carrier-protein] S-malonyltransferase: fabD (bbp_320).
  Hexadecanoyl-[acp] => 3-Oxostearoyl-[acp]. Hexadecanoyl-[acp] + Malonyl-[acyl-carrier protein] <=> 3-Oxostearoyl-[acp] + Acyl-carrier protein + CO2 (R07762, EC 2.3.1.41). Catalysed by 3-oxoacyl-[acyl-carrier-protein] synthase I: fabB.
  3-Oxostearoyl-[acp] => (3R)-3-Hydroxyoctadecanoyl-[acyl-carrier protein]. 3-Oxostearoyl-[acp] + NADPH + H+ <=> (3R)-3-Hydroxyoctadecanoyl-[acyl-carrier protein] + NADP+ (R07763, EC 1.1.1.100). Catalysed by 3-oxoacyl-[acyl-carrier protein] reductase: fabG.
  (3R)-3-Hydroxyoctadecanoyl-[acyl-carrier protein] => (2E)-Octadecenoyl-[acp]. (3R)-3-Hydroxyoctadecanoyl-[acyl-carrier protein] <=> (2E)-Octadecenoyl-[acp] + H2O (R07764, EC 2.3.1.-, 4.2.1.-). Catalysed by 3-hydroxyacyl-[acyl-carrier-protein] dehydratase: fabZ.
  (2E)-Octadecenoyl-[acp] => Octadecanoyl-[acyl-carrier protein]. (2E)-Octadecenoyl-[acp] + NADH + H+ <=> Octadecanoyl-[acyl-carrier protein] + NAD+ (R07765, EC 1.3.1.9). Catalysed by enoyl-[acyl-carrier protein] reductase I: fabI.

This pathway is Fatty acid metabolism - Buchnera aphidicola Bp (Baizongia pistaciae).
KEGG pathway bab01212
Class: Pathway map

Modules complete in this genome
  Fatty acid biosynthesis, elongation (M00083)
